Purine metabolism in Lactobacillus ultunensis
Subsystem of 227945.7 (emmamglass/ProbioticsAndWomensHealth), a genome-scale metabolic model of Lactobacillus ultunensis. It holds 64 reactions and 71 genes.
The model file names no subsystems; reactions are grouped by the subsystem or pathway that their identifiers have in BiGG, VMH, KEGG or MetaCyc, so a group may be only a fragment of its pathway.
Identifiers like lhe:lhv_0501 are KEGG genes, often of other species, which seem to stand in for this genome's matching genes.

reaction | equation | compartment | EC | gene rule | PMID
rxn02020_c: P1,P4-Bis(5'-nucleosyl)-tetraphosphate nucleotidohydrolase | XppppX + H2O → XMP + XTP + H+ | cytosol | 3.6.1.17 | lhe:lhv_0501 or pyw:PYWP30_01139 | -
rxn33762_c: Xanthosine 5'-Phosphate Phosphohydrolase | H2O + XMP → Xanthosine + Phosphate | cytosol | 3.1.3.5 | ibu:IB211_02952c or lhr:R0052_06030 or bana:BARAN1_0251 or lhl:LBHH_1007 or bck:BCO26_2186 | -
rxn32246_c: RXN0-363 | H2O + Xanthosine ⇌ D-Ribose + XAN | cytosol | 3.2.2.1, 3.2.2.8 | lay:LAB52_04335 or lac:LBA0591 | -
rxn33365_c: Xmp:Pyrophosphate Phosphoribosyltransferase | PRPP + XAN → PPi + H+ + XMP | cytosol | 2.4.2.22, 2.4.2.8 | lke:WANG_1861 or lam:LA2_05950 or lam:LA2_03180 | -
rxn27919_c: Gmp Synthetase | ATP + NH3 + XMP → PPi + AMP + 3 H+ + GMP | cytosol | 6.3.4.1, 6.3.5.2 | lam:LA2_01355 or caq:IM40_06665 | -
rxn30908_c: 5'-AMP nucleotidase | H2O + GMP ⇌ Phosphate + Guanosine | cytosol | 3.1.3.5 | ibu:IB211_02952c or lhr:R0052_06030 or bana:BARAN1_0251 or lhl:LBHH_1007 or bck:BCO26_2186 | -
rxn15229_c: Guanosine ribohydrolase | H2O + Guanosine ⇌ Guanine + beta-D-Ribofuranose | cytosol | 3.2.2.1 | lay:LAB52_04335 or lac:LBA0591 | -
rxn33256_c: Guanine Deaminase | Guanine + H2O + H+ → XAN + NH3 | cytosol | 3.5.4.3 | alw:FOB21_10030 or rru:Rru_A0650 | -
rxn32386_c: Diphosphate 5-Phospho-Alpha-D-Ribosyltransferase | PRPP + Guanine → PPi + H+ + GMP | cytosol | 2.4.2.22, 2.4.2.7, 2.4.2.8 | lke:WANG_1861 or lam:LA2_05950 or lam:LA2_03180 or lhl:LBHH_0830 or syf:Synpcc7942_2454 or tko:TK1489 | -
rxn00837_c: Inosine-5'-Phosphate:Nadp+ Oxidoreductase (Aminating) | NADPH + 2 H+ + GMP → NADP + NH3 + IMP | cytosol | 1.6.6.8, 1.7.1.7 | lam:LA2_10365 | -
rxn30907_c: 5'-AMP nucleotidase | IMP + H2O ⇌ Inosine + Phosphate | cytosol | 3.1.3.5, 3.1.3.99 | ibu:IB211_02952c or lhr:R0052_06030 or bana:BARAN1_0251 or lhl:LBHH_1007 or bck:BCO26_2186 | -
rxn37600_c: Inosinase | H2O + Inosine ⇌ HYXN + beta-D-Ribofuranose | cytosol | 3.2.2.1, 3.2.2.2 | lay:LAB52_04335 or lac:LBA0591 | -
rxn32969_c: Hypoxanthine Phosphoribosyltransferase | PRPP + HYXN → PPi + H+ + IMP | cytosol | 2.4.2.8 | lam:LA2_05950 or lam:LA2_03180 | -
rxn27944_c: IMP dehydrogenase | H2O + NAD + IMP ⇌ NADH + H+ + XMP | cytosol | 1.1.1.205 | lhr:R0052_01140 or mbj:KQ51_00278 | -
rxn38134_c: GMP synthase | H2O + ATP + L-Glutamine + XMP → PPi + AMP + L-Glutamate + 3 H+ + GMP | cytosol | 6.3.5.2 | lam:LA2_01355 or caq:IM40_06665 | -
rxn32176_c: Guanylate Kinase | ATP + H+ + GMP ⇌ ADP + GDP | cytosol | 2.7.4.8 | lhr:R0052_10320 or lam:LA2_07445 | -
rxn27686_c: ADENYLOSUCCINATE-SYNTHASE-RXN | GTP + L-Aspartate + IMP → Adenylosuccinate + Phosphate + GDP + 2 H+ | cytosol | 6.3.4.4 | lam:LA2_10360 | -
rxn27708_c: 6-N-(1,2-dicarboxyethyl)AMP AMP-lyase | Adenylosuccinate ⇌ AMP + Fumarate | cytosol | 4.3.2.2 | lam:LA2_10355 | -
rxn35698_c: 6-N-(1,2-Dicarboxyethyl)Amp Amp-Lyase | SAICAR ⇌ Fumarate + AICAR | cytosol | 4.3.2.2 | lam:LA2_10355 | -
rxn37586_c: N-Ribosyladenine Ribohydrolase | H2O + Adenosine ⇌ Adenine + beta-D-Ribofuranose | cytosol | 3.2.2.1, 3.2.2.7 | lay:LAB52_04335 or lac:LBA0591 | -
rxn38024_c: ADENPRIBOSYLTRAN-RXN | PRPP + Adenine → PPi + AMP + H+ | cytosol | 2.4.2.7, 2.4.2.8 | lam:LA2_05950 or lam:LA2_03180 or lhl:LBHH_0830 or syf:Synpcc7942_2454 or tko:TK1489 | -
rxn31942_c: Adenosine Deaminase | H2O + H+ + Adenosine ⇌ NH3 + Inosine | cytosol | 3.5.4.4 | lcr:LCRIS_01508 | -
rxn01962_c: XTP pyrophosphohydrolase | XTP + H2O → PPi + 2 H+ + XMP | cytosol | 3.6.1.-, 3.6.1.19, 3.6.1.66 | lai:LAC30SC_02190 | -
rxn32324_c: Bis(5'-Nucleosyl)-Tetraphosphatase (Asymmetrical) | GppppG + H2O → GTP + GMP + H+ | cytosol | 3.6.1.17 | lhe:lhv_0501 or pyw:PYWP30_01139 | -
rxn05232_c: 2'-Deoxyadenosine 5'-Triphosphate:Oxydized-Thioredoxin 2'-Oxidoreductase | ATP + trdrd ⇌ dATP + H2O + trdox | cytosol | 1.17.4.2 | lam:LA2_00225 | -
rxn35439_c: dATP:pyruvate 2-O-phosphotransferase | Phosphoenolpyruvate + H+ + dADP ⇌ Pyruvate + dATP | cytosol | 2.7.1.40 | lam:LA2_04990 | -
rxn35442_c: GTP:pyruvate 2-O-phosphotransferase | GDP + Phosphoenolpyruvate + H+ ⇌ Pyruvate + GTP | cytosol | 2.7.1.40 | lam:LA2_04990 | -
rxn35430_c: dATP:pyruvate O2-phosphotransferase | Phosphoenolpyruvate + H+ + dGDP ⇌ Pyruvate + dGTP | cytosol | 2.7.1.40 | lam:LA2_04990 | -
rxn05234_c: 2'-Deoxyguanosine 5'-Triphosphate:Oxydized-Thioredoxin 2'-Oxidoreductase | GTP + trdrd ⇌ dGTP + H2O + trdox | cytosol | 1.17.4.2 | lam:LA2_00225 | -
rxn32974_c: 2'-Deoxyguanosine 5'-triphosphate diphosphohydrolase | H2O + dGTP → PPi + 2 H+ + dGMP | cytosol | 3.6.1.-, 3.6.1.19 | lai:LAC30SC_02190 | -
rxn32378_c: 2'-Deoxyguanosine 5'-monophosphate phosphohydrolase | dGMP + H2O → Deoxyguanosine + Phosphate | cytosol | 3.1.3.5 | ibu:IB211_02952c or lhr:R0052_06030 or fsa:C5Q98_00870 or bana:BARAN1_0251 or lhl:LBHH_1007 or bck:BCO26_2186 | -
rxn01352_c: dGTP triphosphohydrolase | H2O + dGTP ⇌ Deoxyguanosine + H+ + Triphosphate | cytosol | 3.1.5.1 | mfol:DXT68_11950 | -
rxn32939_c: Dgmp Phosphotransferase | ATP + H+ + dGMP ⇌ ADP + dGDP | cytosol | 2.7.4.12, 2.7.4.8 | lhr:R0052_10320 or lam:LA2_07445 | -
rxn30429_c: 2'-Deoxyguanosine 5'-diphosphate:oxidized-thioredoxin | GDP + trdrd ⇌ dGDP + H2O + trdox | cytosol | 1.17.4.1 | jpo:G7058_09485 or lke:WANG_1311 | -
rxn30428_c: 2'-Deoxyadenosine 5'-diphosphate:oxidized-thioredoxin | ADP + trdrd ⇌ dADP + H2O + trdox | cytosol | 1.17.4.1 | jpo:G7058_09485 or lke:WANG_1311 | -
rxn32473_c: Atp:Damp Phosphotransferase | ATP + H+ + dAMP ⇌ ADP + dADP | cytosol | 2.7.4.11, 2.7.4.3 | lac:LBA0312 | -
rxn19339_c: 2',3'-Cyclic GMP 3'-nucleotidohydrolase | 2',3'-Cyclic GMP + H2O ⇌ Gp + H+ | cytosol | 3.1.4.16 | ibu:IB211_02952c or lad:LA14_0970 | -
rxn17765_c: 3'-nucleotidase (GMP) | H2O + Gp → Guanosine + Phosphate | cytosol | 3.1.3.6 | ibu:IB211_02952c or lad:LA14_0970 | -
rxn19338_c: 2',3'-Cyclic AMP 3'-nucleotidohydrolase | 2',3'-Cyclic AMP + H2O ⇌ 3'-AMP + H+ | cytosol | 3.1.4.16 | ibu:IB211_02952c or lad:LA14_0970 | -
rxn17763_c: 3'-Adenosine monophosphate phosphohydrolase | H2O + 3'-AMP → Phosphate + Adenosine | cytosol | 3.1.3.6 | ibu:IB211_02952c or lad:LA14_0970 | -
rxn31973_c: 5'-Nucleotidase | H2O + AMP → Adenosine + Phosphate | cytosol | 3.1.3.5 | ibu:IB211_02952c or lhr:R0052_06030 or bana:BARAN1_0251 or lhl:LBHH_1007 or bck:BCO26_2186 | -
rxn35429_c: Adenylate Cyclase, Nucleus | ATP → cAMP + PPi + H+ | cytosol | 4.6.1.1 | lfs:HFV01_24045 or ter:Tery_3412 or bof:FQV39_14950 or aba:Acid345_2395 | -
rxn35432_c: Adenosine 3',5'-Phosphate 5'-Nucleotidohydrolase, Nucleus | H2O + cAMP → AMP + H+ | cytosol | 3.1.4.17, 3.1.4.53 | metb:AW729_01355 or eio:H9L01_08020 or fsy:FsymDg_3445 | -
rxn35443_c: Guanylate Cyclase, Nucleus | GTP → cGMP + PPi + H+ | cytosol | 4.6.1.1, 4.6.1.2 | lfs:HFV01_24045 or ter:Tery_3412 or bof:FQV39_14950 or aba:Acid345_2395 | -
rxn32851_c: Phosphoribosylformylglycinamidine Cyclo-Ligase | 5'-Phosphoribosylformylglycinamidine + ATP ⇌ AIR + ADP + Phosphate + H+ | cytosol | 6.3.3.1 | ruk:A4V00_16220 | -
rxn38233_c: 3.6.4.9-RXN | H2O + ATP → ADP + Phosphate + H+ | cytosol | 3.6.1.15, 3.6.1.3, 3.6.1.5 | scx:AS200_14840 or chrz:CO230_01125 or hli:HLI_02730 or tbi:Tbis_2120 or cmq:B840_02390 or gps:C427_1952 or carg:RSJ17_13455 or saf:SULAZ_1426 or lam:LA2_10725 | -
rxn33193_c: Gtp Diphosphokinase | ATP + GTP ⇌ Guanosine 5'-triphosphate,3'-diphosphate + AMP + 2 H+ | cytosol | 2.7.6.5 | lgl:AO203_06010 or lac:LBA1432 or lai:LAC30SC_07970 or lam:LA2_04865 | -
rxn33412_c: Guanosine-5'-Triphosphate,3'-Diphosphate Pyrophosphatase | H2O + Guanosine 5'-triphosphate,3'-diphosphate → Guanosine 3',5'-bis(diphosphate) + Phosphate + H+ | cytosol | 3.6.1.11, 3.6.1.40 | tav:G4V39_10830 or lai:LAC30SC_05530 or lai:LAC30SC_05515 | -
rxn33062_c: Guanosine-3',5'-bis(diphosphate) 3'-pyrophosphohydrolase | H2O + Guanosine 3',5'-bis(diphosphate) → PPi + GDP | cytosol | 3.1.7.2 | lam:LA2_04865 | -
rxn37674_c: ATP:carbamate phosphotransferase | ADP + 2 H+ + Carbamoylphosphate → ATP + CO2 + NH3 | cytosol | 2.7.2.2 | lam:LA2_06935 | -
rxn33490_c: Sulfate Adenylyltransferase | APS + PPi → ATP + Sulfate | cytosol | 2.7.7.4 | rpe:RPE_1761 or roa:Pd630_LPD05356 or cad:Curi_c25190 or brr:C1N80_09495 or cpas:Clopa_4340 or brs:S23_10390 | -
rxn27688_c: Adenylylsulfate Kinase | ATP + APS ⇌ 3-phosphoadenylylsulfate + ADP + H+ | cytosol | 2.7.1.25 | rpe:RPE_1761 or cad:Curi_c25190 or cpas:Clopa_4340 or brs:S23_10390 | -
rxn27685_c: Adenylokinase | ATP + AMP + H+ ⇌ 2 ADP | cytosol | 2.7.4.3 | lac:LBA0312 | -
rxn02518_c: 2'-Deoxyinosine-5'-triphosphate pyrophosphohydrolase | dITP + H2O → dIMP + PPi + 2 H+ | cytosol | 3.6.1.-, 3.6.1.19 | lai:LAC30SC_02190 | -
rxn33568_c: GTP diphosphohydrolase (diphosphate-forming) | H2O + GTP → PPi + 2 H+ + GMP | cytosol | 3.6.1.19, 3.6.1.8 | lai:LAC30SC_02190 | -
rxn32148_c: Inosine 5'-triphosphate pyrophosphohydrolase | H2O + ITP → PPi + 2 H+ + IMP | cytosol | 3.6.1.-, 3.6.1.19, 3.6.1.8 | lai:LAC30SC_02190 | -
rxn28560_c: Adp-Ribose Pyrophosphatase | ADPribose + H2O → AMP + 2 H+ + ribose-5-phosphate | cytosol | 3.6.1.-, 3.6.1.13, 3.6.1.21 | lam:LA2_04295 | -
rxn03039_c: 1-(5'-Phosphoribosyl)-5-Amino-4-Imidazolecarboxamide:Pyrophosphate Phosphoribosyltransferase | 5-Amino-4-imidazolecarboxyamide + PRPP → AICAR + PPi + H+ | cytosol | 2.4.2.7 | lhl:LBHH_0830 or syf:Synpcc7942_2454 or tko:TK1489 | -
rxn35431_c: APS:ATP adenylyltransferase | ATP + APS → Sulfate + H+ + AppppA | cytosol | 2.7.7.53 | pfi:PFC_04760 | -
rxn00133_c: P1,P4-Bis(5'-Adenosyl)-Tetraphosphate Adenylohydrolase | H2O + AppppA ⇌ ATP + AMP + H+ | cytosol | 3.6.1.17, 3.6.1.61 | lhe:lhv_0501 or pyw:PYWP30_01139 | -
rxn35428_c: ADP:ATP adenylyltransferase | ATP + ADP → Phosphate + H+ + AppppA | cytosol | 2.7.7.53 | pfi:PFC_04760 | -
rxn33474_c: 2'-Deoxyadenosine 5'-monophosphate phosphohydrolase | dAMP + H2O → Deoxyadenosine + Phosphate | cytosol | 3.1.3.5 | ibu:IB211_02952c or lhr:R0052_06030 or fsa:C5Q98_00870 or bana:BARAN1_0251 or lhl:LBHH_1007 or bck:BCO26_2186 | -
rxn01508_c: ATP:deoxyadenosine 5'-phosphotransferase | ATP + Deoxyadenosine ⇌ ADP + H+ + dAMP | cytosol | 2.7.1.76 | lamy:B1745_07140 or lae:LBAT_1640 | -
rxn32204_c: Deoxyadenosine Aminohydrolase | H2O + H+ + Deoxyadenosine ⇌ Deoxyinosine + NH3 | cytosol | 3.5.4.4 | lcr:LCRIS_01508 | -

Genes: lhe:lhv_0501, pyw:PYWP30_01139, lam:LA2_00225, alw:FOB21_10030, rru:Rru_A0650, ibu:IB211_02952c, lad:LA14_0970, lhr:R0052_06030, bana:BARAN1_0251, lhl:LBHH_1007, bck:BCO26_2186, fsa:C5Q98_00870, lay:LAB52_04335, lac:LBA0591, lfs:HFV01_24045, ter:Tery_3412, bof:FQV39_14950, aba:Acid345_2395, lam:LA2_01355, caq:IM40_06665, ruk:A4V00_16220, scx:AS200_14840, chrz:CO230_01125, hli:HLI_02730, tbi:Tbis_2120, cmq:B840_02390, gps:C427_1952, carg:RSJ17_13455, saf:SULAZ_1426, lam:LA2_10725, lgl:AO203_06010, lac:LBA1432, lai:LAC30SC_07970, lam:LA2_04865, jpo:G7058_09485, lke:WANG_1311, lam:LA2_10365, lam:LA2_06935, rpe:RPE_1761, roa:Pd630_LPD05356, cad:Curi_c25190, brr:C1N80_09495, cpas:Clopa_4340, brs:S23_10390, lhr:R0052_01140, mbj:KQ51_00278, tav:G4V39_10830, lai:LAC30SC_05530, lai:LAC30SC_05515, lamy:B1745_07140, lae:LBAT_1640, lke:WANG_1861, lam:LA2_05950, lam:LA2_03180, lhl:LBHH_0830, syf:Synpcc7942_2454, tko:TK1489, lac:LBA0312, metb:AW729_01355, eio:H9L01_08020, fsy:FsymDg_3445, lam:LA2_10360, lai:LAC30SC_02190, lam:LA2_04295, lam:LA2_04990, lam:LA2_10355, lcr:LCRIS_01508, lhr:R0052_10320, lam:LA2_07445, pfi:PFC_04760, mfol:DXT68_11950